A KEGG organism pathway
Organism: Ischnura elegans (blue-tailed damselfly) (Eukaryotes > Animals > Insects > other Insecta) (part 2 of 10)
Genes are placed on KEGG's reference pathway by orthology. The organism may not use every step.

Reaction sequence 5:
Step 8: Succinate <=> Fumarate. Quinone + Succinate <=> Hydroquinone + Fumarate (R02164, EC 1.3.5.1). Catalysed by succinate dehydrogenase (ubiquinone) flavoprotein subunit: SdhA (124164539); succinate dehydrogenase (ubiquinone) iron-sulfur subunit: 124155733, 124159186; succinate dehydrogenase (ubiquinone) cytochrome b560 subunit: LOC124157992 (124157992); succinate dehydrogenase (ubiquinone) membrane anchor subunit: SdhD (124167820).
Step 9: Fumarate <=> (S)-Malate. (S)-Malate <=> Fumarate + H2O (R01082, EC 4.2.1.2). Catalysed by fumarate hydratase, class II: LOC124154716 (124154716).
Step 10: (S)-Malate <=> Oxaloacetate. (S)-Malate + NAD+ <=> Oxaloacetate + NADH + H+ (R00342, EC 1.1.1.37). Catalysed by malate dehydrogenase: Mdh1 (124157844); malate dehydrogenase: Mdh2 (124155753).

Reaction sequence 6:
Step 1: beta-D-Glucose 6-phosphate <=> D-Glucono-1,5-lactone 6-phosphate. beta-D-Glucose 6-phosphate + NADP+ <=> D-Glucono-1,5-lactone 6-phosphate + NADPH + H+ (R02736, EC 1.1.1.363, 1.1.1.49). Catalysed by glucose-6-phosphate 1-dehydrogenase: Zw (124171757). Alternatively: beta-D-Glucose 6-phosphate + NAD+ <=> D-Glucono-1,5-lactone 6-phosphate + NADH + H+ (R10907, EC 1.1.1.363). Catalysed by glucose-6-phosphate 1-dehydrogenase: Zw.
Step 2: D-Glucono-1,5-lactone 6-phosphate <=> 6-Phospho-D-gluconate. D-Glucono-1,5-lactone 6-phosphate + H2O <=> 6-Phospho-D-gluconate (R02035, EC 3.1.1.31). Catalysed by 6-phosphogluconolactonase: Pgls (124164199).
Step 3: 6-Phospho-D-gluconate <=> D-Ribulose 5-phosphate. 6-Phospho-D-gluconate + NADP+ <=> D-Ribulose 5-phosphate + CO2 + NADPH + H+ (R01528, EC 1.1.1.44). Catalysed by 6-phosphogluconate dehydrogenase: Pgd (124163641). Alternatively: 6-Phospho-D-gluconate + NAD+ <=> D-Ribulose 5-phosphate + CO2 + NADH + H+ (R10221, EC 1.1.1.343). Catalysed by 6-phosphogluconate dehydrogenase: Pgd.
Step 4: D-Ribulose 5-phosphate <=> D-Xylulose 5-phosphate (R01529, EC 5.1.3.1). Catalysed by ribulose-phosphate 3-epimerase: Rpe (124162286).
Step 5: From the product of step 3: D-Ribulose 5-phosphate <=> D-Ribose 5-phosphate. D-Ribose 5-phosphate <=> D-Ribulose 5-phosphate (R01056, EC 5.3.1.6). Catalysed by ribose 5-phosphate isomerase A: Rpi (124155327).
Step 6: D-Ribose 5-phosphate + D-Xylulose 5-phosphate <=> Sedoheptulose 7-phosphate + D-Glyceraldehyde 3-phosphate. Sedoheptulose 7-phosphate + D-Glyceraldehyde 3-phosphate <=> D-Ribose 5-phosphate + D-Xylulose 5-phosphate (R01641, EC 2.2.1.1). Catalysed by transketolase: 124170731.
Step 7: Sedoheptulose 7-phosphate + D-Glyceraldehyde 3-phosphate <=> D-Erythrose 4-phosphate + D-Fructose 6-phosphate (R08575, EC 2.2.1.2). Catalysed by transaldolase: Taldo (124162041).
Step 8: D-Erythrose 4-phosphate + D-Xylulose 5-phosphate <=> D-Fructose 6-phosphate + D-Glyceraldehyde 3-phosphate. D-Fructose 6-phosphate + D-Glyceraldehyde 3-phosphate <=> D-Erythrose 4-phosphate + D-Xylulose 5-phosphate (R01067, EC 2.2.1.1). Catalysed by transketolase: 124170731.
Step 9: D-Fructose 6-phosphate <=> alpha-D-Glucose 6-phosphate. alpha-D-Glucose 6-phosphate <=> D-Fructose 6-phosphate (R13199, EC 5.3.1.9). Catalysed by glucose-6-phosphate isomerase: Pgi (124155409).
Step 10: alpha-D-Glucose 6-phosphate <=> beta-D-Glucose 6-phosphate (R02739, EC 5.1.3.15, 5.3.1.9). Catalysed by glucose-6-phosphate 1-epimerase: 124168973; glucose-6-phosphate isomerase: Pgi.

Reaction sequence 7:
Step 1: alpha-D-Glucose <=> alpha-D-Glucose 6-phosphate. ATP + alpha-D-Glucose <=> ADP + alpha-D-Glucose 6-phosphate (R01786, EC 2.7.1.1). Catalysed by hexokinase: Hex-A (124155705), LOC124160125 (124160125). Alternatively: alpha-D-Glucose + ADP <=> alpha-D-Glucose 6-phosphate + AMP (R09085, EC 2.7.1.147). Catalysed by ADP-dependent glucokinase: 124154271.
Step 2: alpha-D-Glucose 6-phosphate <=> D-Fructose 6-phosphate. Reaction R13199 (Pgi), as in step 9 of reaction sequence 6.
Step 3: D-Fructose 6-phosphate <=> D-Fructose 1,6-bisphosphate. ATP + D-Fructose 6-phosphate <=> ADP + D-Fructose 1,6-bisphosphate (R00756, EC 2.7.1.11). Catalysed by 6-phosphofructokinase 1: Pfk (124154262).
Step 4: D-Fructose 1,6-bisphosphate <=> Glycerone phosphate + D-Glyceraldehyde 3-phosphate (R01068, EC 4.1.2.13). Catalysed by fructose-bisphosphate aldolase, class I: LOC124155971 (124155971).
Step 5: Glycerone phosphate <=> D-Glyceraldehyde 3-phosphate. D-Glyceraldehyde 3-phosphate <=> Glycerone phosphate (R01015, EC 5.3.1.1). Catalysed by triosephosphate isomerase (TIM): Tpi (124163466).
Step 6: D-Glyceraldehyde 3-phosphate <=> 3-Phospho-D-glyceroyl phosphate. D-Glyceraldehyde 3-phosphate + Orthophosphate + NAD+ <=> 3-Phospho-D-glyceroyl phosphate + NADH + H+ (R01061, EC 1.2.1.12). Catalysed by glyceraldehyde 3-phosphate dehydrogenase (phosphorylating): 124168412, 124170969.
Step 7: 3-Phospho-D-glyceroyl phosphate <=> 3-Phospho-D-glycerate. ATP + 3-Phospho-D-glycerate <=> ADP + 3-Phospho-D-glyceroyl phosphate (R01512, EC 2.7.2.3). Catalysed by phosphoglycerate kinase: Pgk (124153836).
Step 8: 3-Phospho-D-glycerate <=> 2-Phospho-D-glycerate. 2-Phospho-D-glycerate <=> 3-Phospho-D-glycerate (R01518, EC 5.4.2.11). Catalysed by 2,3-bisphosphoglycerate-dependent phosphoglycerate mutase: Pglym78 (124155642).
Step 9: 2-Phospho-D-glycerate <=> Phosphoenolpyruvate. 2-Phospho-D-glycerate <=> Phosphoenolpyruvate + H2O (R00658, EC 4.2.1.11). Catalysed by enolase 1/2/3: Eno (124159325).
Step 10: Phosphoenolpyruvate <=> Pyruvate. ATP + Pyruvate <=> ADP + Phosphoenolpyruvate (R00200, EC 2.7.1.40). Catalysed by pyruvate kinase: LOC124161653 (124161653).

Reaction sequence 8 (genes listed for only part of it):
Step 1: 5-Phospho-alpha-D-ribose 1-diphosphate + L-Glutamine <=> 5-Phosphoribosylamine. 5-Phosphoribosylamine + Diphosphate + L-Glutamate <=> L-Glutamine + 5-Phospho-alpha-D-ribose 1-diphosphate + H2O (R01072, EC 2.4.2.14). Catalysed by amidophosphoribosyltransferase: 124168456.
Step 2: 5-Phosphoribosylamine <=> 5'-Phosphoribosylglycinamide. ATP + 5-Phosphoribosylamine + Glycine <=> ADP + Orthophosphate + 5'-Phosphoribosylglycinamide (R04144, EC 6.3.4.13). Catalysed by phosphoribosylamine--glycine ligase / phosphoribosylglycinamide formyltransferase / phosphoribosylformylglycinamidine cyclo-ligase: Gart (124158892).
Step 3: 5'-Phosphoribosylglycinamide <=> 5'-Phosphoribosyl-N-formylglycinamide. 10-Formyltetrahydrofolate + 5'-Phosphoribosylglycinamide <=> Tetrahydrofolate + 5'-Phosphoribosyl-N-formylglycinamide (R04325, EC 2.1.2.2). Catalysed by phosphoribosylamine--glycine ligase / phosphoribosylglycinamide formyltransferase / phosphoribosylformylglycinamidine cyclo-ligase: Gart.
Step 4: 5'-Phosphoribosyl-N-formylglycinamide <=> 2-(Formamido)-N1-(5'-phosphoribosyl)acetamidine. ATP + 5'-Phosphoribosyl-N-formylglycinamide + L-Glutamine + H2O <=> ADP + Orthophosphate + 2-(Formamido)-N1-(5'-phosphoribosyl)acetamidine + L-Glutamate (R04463, EC 6.3.5.3). Catalysed by phosphoribosylformylglycinamidine synthase: Pfas (124161849).
Step 5: 2-(Formamido)-N1-(5'-phosphoribosyl)acetamidine <=> Aminoimidazole ribotide. ATP + 2-(Formamido)-N1-(5'-phosphoribosyl)acetamidine <=> ADP + Orthophosphate + Aminoimidazole ribotide (R04208, EC 6.3.3.1). Catalysed by phosphoribosylamine--glycine ligase / phosphoribosylglycinamide formyltransferase / phosphoribosylformylglycinamidine cyclo-ligase: Gart.
Step 6: Aminoimidazole ribotide <=> 5-Carboxyamino-1-(5-phospho-D-ribosyl)imidazole. Reaction R07404. No gene is listed for this step.
Step 7: 5-Carboxyamino-1-(5-phospho-D-ribosyl)imidazole <=> 1-(5-Phospho-D-ribosyl)-5-amino-4-imidazolecarboxylate. Reaction R07405. No gene is listed for this step.
Alternative to steps 6-7: Aminoimidazole ribotide <=> 1-(5-Phospho-D-ribosyl)-5-amino-4-imidazolecarboxylate. 1-(5-Phospho-D-ribosyl)-5-amino-4-imidazolecarboxylate <=> Aminoimidazole ribotide + CO2 (R04209, EC 4.1.1.21). Catalysed by phosphoribosylaminoimidazole carboxylase / phosphoribosylaminoimidazole-succinocarboxamide synthase: Paics (124168472).
Step 8: 1-(5-Phospho-D-ribosyl)-5-amino-4-imidazolecarboxylate <=> 1-(5'-Phosphoribosyl)-5-amino-4-(N-succinocarboxamide)-imidazole. ATP + 1-(5-Phospho-D-ribosyl)-5-amino-4-imidazolecarboxylate + L-Aspartate <=> ADP + Orthophosphate + 1-(5'-Phosphoribosyl)-5-amino-4-(N-succinocarboxamide)-imidazole (R04591, EC 6.3.2.6). Catalysed by phosphoribosylaminoimidazole carboxylase / phosphoribosylaminoimidazole-succinocarboxamide synthase: Paics.
Step 9: 1-(5'-Phosphoribosyl)-5-amino-4-(N-succinocarboxamide)-imidazole <=> 1-(5'-Phosphoribosyl)-5-amino-4-imidazolecarboxamide. 1-(5'-Phosphoribosyl)-5-amino-4-(N-succinocarboxamide)-imidazole <=> Fumarate + 1-(5'-Phosphoribosyl)-5-amino-4-imidazolecarboxamide (R04559, EC 4.3.2.2). Catalysed by adenylosuccinate lyase: Adsl (124165975).
Step 10: 1-(5'-Phosphoribosyl)-5-amino-4-imidazolecarboxamide <=> 1-(5'-Phosphoribosyl)-5-formamido-4-imidazolecarboxamide. 10-Formyltetrahydrofolate + 1-(5'-Phosphoribosyl)-5-amino-4-imidazolecarboxamide <=> Tetrahydrofolate + 1-(5'-Phosphoribosyl)-5-formamido-4-imidazolecarboxamide (R04560, EC 2.1.2.3). Catalysed by phosphoribosylaminoimidazolecarboxamide formyltransferase / IMP cyclohydrolase: 124161241.
Step 11: 1-(5'-Phosphoribosyl)-5-formamido-4-imidazolecarboxamide <=> IMP. IMP + H2O <=> 1-(5'-Phosphoribosyl)-5-formamido-4-imidazolecarboxamide (R01127, EC 3.5.4.10). Catalysed by phosphoribosylaminoimidazolecarboxamide formyltransferase / IMP cyclohydrolase: 124161241.

Reaction sequence 9:
Step 1: L-Lysine <=> N6-(L-1,3-Dicarboxypropyl)-L-lysine. N6-(L-1,3-Dicarboxypropyl)-L-lysine + NADP+ + H2O <=> L-Lysine + 2-Oxoglutarate + NADPH + H+ (R00716, EC 1.5.1.8). Catalysed by alpha-aminoadipic semialdehyde synthase: LKRSDH (124166535).
Step 2: N6-(L-1,3-Dicarboxypropyl)-L-lysine <=> L-2-Aminoadipate 6-semialdehyde. N6-(L-1,3-Dicarboxypropyl)-L-lysine + NAD+ + H2O <=> L-Glutamate + L-2-Aminoadipate 6-semialdehyde + NADH + H+ (R02313, EC 1.5.1.9). Catalysed by alpha-aminoadipic semialdehyde synthase: LKRSDH.
Step 3: L-2-Aminoadipate 6-semialdehyde <=> L-2-Aminoadipate. L-2-Aminoadipate 6-semialdehyde + NAD+ + H2O <=> L-2-Aminoadipate + NADH + H+ (R03102, EC 1.2.1.31). Catalysed by aldehyde dehydrogenase family 7 member A1: Aldh7A1 (124160753). Alternatively: L-2-Aminoadipate 6-semialdehyde + NADP+ + H2O <=> L-2-Aminoadipate + NADPH + H+ (R03103, EC 1.2.1.31). Catalysed by aldehyde dehydrogenase family 7 member A1: Aldh7A1.
Step 4: L-2-Aminoadipate <=> 2-Oxoadipate. L-2-Aminoadipate + 2-Oxoglutarate <=> 2-Oxoadipate + L-Glutamate (R01939, EC 2.6.1.39). Catalysed by kynurenine/2-aminoadipate aminotransferase: LOC124161982 (124161982), LOC124162036 (124162036), LOC124162355 (124162355).
Step 5: 2-Oxoadipate + Enzyme N6-(lipoyl)lysine => [Dihydrolipoyllysine-residue succinyltransferase] S-glutaryldihydrolipoyllysine. 2-Oxoadipate + Enzyme N6-(lipoyl)lysine <=> [Dihydrolipoyllysine-residue succinyltransferase] S-glutaryldihydrolipoyllysine + CO2 (R01940, EC 1.2.4.-). Catalysed by 2-oxoadipate dehydrogenase E1 component: 124167760. Alternatively: 2-Oxoadipate + Thiamin diphosphate <=> 4-Carboxy-1-hydroxybutyryl-ThPP + CO2 (R13166, EC 1.2.4.-). Catalysed by 2-oxoadipate dehydrogenase E1 component: 124167760. Then: 4-Carboxy-1-hydroxybutyryl-ThPP + Enzyme N6-(lipoyl)lysine <=> [Dihydrolipoyllysine-residue succinyltransferase] S-glutaryldihydrolipoyllysine + Thiamin diphosphate (R13167, EC 1.2.4.-). Catalysed by 2-oxoadipate dehydrogenase E1 component: 124167760.
Step 6: [Dihydrolipoyllysine-residue succinyltransferase] S-glutaryldihydrolipoyllysine => Glutaryl-CoA. Glutaryl-CoA + Enzyme N6-(dihydrolipoyl)lysine <=> CoA + [Dihydrolipoyllysine-residue succinyltransferase] S-glutaryldihydrolipoyllysine (R02571, EC 2.3.1.61). Catalysed by 2-oxoglutarate dehydrogenase E2 component (dihydrolipoamide succinyltransferase): LOC124168241.
Alternative to steps 5-6: 2-Oxoadipate <=> Glutaryl-CoA. 2-Oxoadipate + CoA + NAD+ <=> Glutaryl-CoA + CO2 + NADH + H+ (R01933, EC 1.2.1.-). Catalysed by dihydrolipoyl dehydrogenase: LOC124166960; 2-oxoglutarate dehydrogenase E2 component (dihydrolipoamide succinyltransferase): LOC124168241; 2-oxoadipate dehydrogenase E1 component: 124167760.
Step 7: New starting compound: Enzyme N6-(dihydrolipoyl)lysine <=> Enzyme N6-(lipoyl)lysine. Reaction R07618 (LOC124166960), as in step 6 of reaction sequence 5.
Step 8: From the product of step 6: Glutaryl-CoA <=> Crotonoyl-CoA. Glutaryl-CoA + Electron-transferring flavoprotein <=> Crotonoyl-CoA + Reduced electron-transferring flavoprotein + CO2 (R02488, EC 1.3.8.6). Catalysed by glutaryl-CoA dehydrogenase: 124171343.
Step 9: Crotonoyl-CoA <=> (S)-3-Hydroxybutanoyl-CoA. Reaction R03026 (Echs1, Mtpalpha), as in step 26 of reaction sequence 2.
Step 10: (S)-3-Hydroxybutanoyl-CoA <=> Acetoacetyl-CoA. Reaction R01975 (124170513), as in step 27 of reaction sequence 2.

Reaction sequence 10 (genes listed for only part of it):
Step 1: L-Methionine <=> S-Adenosyl-L-methionine. Orthophosphate + Diphosphate + S-Adenosyl-L-methionine <=> ATP + L-Methionine + H2O (R00177, EC 2.5.1.6). Catalysed by S-adenosylmethionine synthetase: Sam-S (124160127), LOC124162884 (124162884).
Step 2: S-Adenosyl-L-methionine <=> S-Adenosylmethioninamine. S-Adenosyl-L-methionine + H+ <=> S-Adenosylmethioninamine + CO2 (R00178, EC 4.1.1.50). Catalysed by S-adenosylmethionine decarboxylase: SamDC (124170997).
Step 3: S-Adenosylmethioninamine <=> 5'-Methylthioadenosine. S-Adenosylmethioninamine + Putrescine <=> 5'-Methylthioadenosine + Spermidine (R01920, EC 2.5.1.16). Catalysed by spermidine synthase: SpdS (124157188).
Step 4: 5'-Methylthioadenosine <=> 5-Methylthio-D-ribose. Reaction R01401. No gene is listed for this step.
Step 5: 5-Methylthio-D-ribose <=> S-Methyl-5-thio-D-ribose 1-phosphate. Reaction R04143. No gene is listed for this step.
Alternative to steps 4-5: 5'-Methylthioadenosine <=> S-Methyl-5-thio-D-ribose 1-phosphate. 5'-Methylthioadenosine + Orthophosphate <=> Adenine + S-Methyl-5-thio-D-ribose 1-phosphate (R01402, EC 2.4.2.28). Catalysed by 5'-methylthioadenosine phosphorylase: 124157638.
Step 6: S-Methyl-5-thio-D-ribose 1-phosphate <=> S-Methyl-5-thio-D-ribulose 1-phosphate (R04420, EC 5.3.1.23). Catalysed by methylthioribose-1-phosphate isomerase: LOC124165623 (124165623).
Step 7: S-Methyl-5-thio-D-ribulose 1-phosphate <=> 2,3-Diketo-5-methylthiopentyl-1-phosphate. S-Methyl-5-thio-D-ribulose 1-phosphate <=> 2,3-Diketo-5-methylthiopentyl-1-phosphate + H2O (R07392, EC 4.2.1.109). Catalysed by methylthioribulose-1-phosphate dehydratase: 124154501.
Step 8: 2,3-Diketo-5-methylthiopentyl-1-phosphate <=> 2-Hydroxy-3-keto-5-methylthiopentenyl-1-phosphate. Reaction R07393. No gene is listed for this step.
Step 9: 2-Hydroxy-3-keto-5-methylthiopentenyl-1-phosphate <=> 1,2-Dihydroxy-5-(methylthio)pent-1-en-3-one. Reaction R07394. No gene is listed for this step.
Alternative to steps 8-9: 2,3-Diketo-5-methylthiopentyl-1-phosphate <=> 1,2-Dihydroxy-5-(methylthio)pent-1-en-3-one. 2,3-Diketo-5-methylthiopentyl-1-phosphate + H2O <=> 1,2-Dihydroxy-5-(methylthio)pent-1-en-3-one + Orthophosphate (R07395, EC 3.1.3.77). Catalysed by enolase-phosphatase E1: 124168505.
Step 10: 1,2-Dihydroxy-5-(methylthio)pent-1-en-3-one <=> 4-Methylthio-2-oxobutanoic acid. 1,2-Dihydroxy-5-(methylthio)pent-1-en-3-one + Oxygen <=> 4-Methylthio-2-oxobutanoic acid + Formate (R07364, EC 1.13.11.54). Catalysed by 1,2-dihydroxy-3-keto-5-methylthiopentene dioxygenase: Adi1 (124154598).
Step 11: 4-Methylthio-2-oxobutanoic acid <=> L-Methionine. 4-Methylthio-2-oxobutanoic acid + L-Glutamate <=> L-Methionine + 2-Oxoglutarate (R07396, EC 2.6.1.5). Catalysed by tyrosine aminotransferase: Tat (124155955).

Reaction sequence 11:
Step 1: L-Leucine <=> 4-Methyl-2-oxopentanoate. L-Leucine + 2-Oxoglutarate <=> 4-Methyl-2-oxopentanoate + L-Glutamate (R01090, EC 2.6.1.42). Catalysed by branched-chain amino acid aminotransferase: Bcat (124162474).
Step 2: 4-Methyl-2-oxopentanoate + Enzyme N6-(lipoyl)lysine => [Dihydrolipoyllysine-residue (2-methylpropanoyl)transferase] S-(3-methylbutanoyl)dihydrolipoyllysine. 4-Methyl-2-oxopentanoate + Thiamin diphosphate <=> 3-Methyl-1-hydroxybutyl-ThPP + CO2 (R07601, EC 1.2.4.4). Catalysed by 2-oxoisovalerate dehydrogenase E1 component subunit alpha: BckdhA (124157934); 2-oxoisovalerate dehydrogenase E1 component subunit beta: BckdhB (124157450). Then: 3-Methyl-1-hydroxybutyl-ThPP + Enzyme N6-(lipoyl)lysine <=> [Dihydrolipoyllysine-residue (2-methylpropanoyl)transferase] S-(3-methylbutanoyl)dihydrolipoyllysine + Thiamin diphosphate (R07602, EC 1.2.4.4). Catalysed by 2-oxoisovalerate dehydrogenase E1 component subunit alpha: BckdhA; 2-oxoisovalerate dehydrogenase E1 component subunit beta: BckdhB.
Step 3: [Dihydrolipoyllysine-residue (2-methylpropanoyl)transferase] S-(3-methylbutanoyl)dihydrolipoyllysine <=> 3-Methylbutanoyl-CoA + Enzyme N6-(dihydrolipoyl)lysine. 3-Methylbutanoyl-CoA + Enzyme N6-(dihydrolipoyl)lysine <=> CoA + [Dihydrolipoyllysine-residue (2-methylpropanoyl)transferase] S-(3-methylbutanoyl)dihydrolipoyllysine (R04097, EC 2.3.1.168). Catalysed by 2-oxoisovalerate dehydrogenase E2 component (dihydrolipoyl transacylase): Dbct (124170649).
Step 4: Enzyme N6-(dihydrolipoyl)lysine <=> Enzyme N6-(lipoyl)lysine. Reaction R07618 (LOC124166960), as in step 6 of reaction sequence 5.
Step 5: From the product of step 3: 3-Methylbutanoyl-CoA <=> 3-Methylcrotonyl-CoA. 3-Methylbutanoyl-CoA + FAD <=> 3-Methylcrotonyl-CoA + FADH2 (R04095, EC 1.3.8.4, 1.3.8.7). Catalysed by acyl-CoA dehydrogenase: Mcad; isovaleryl-CoA dehydrogenase: 124158982.
Step 6: 3-Methylcrotonyl-CoA <=> 3-Methylglutaconyl-CoA. ATP + 3-Methylcrotonyl-CoA + HCO3- <=> ADP + Orthophosphate + 3-Methylglutaconyl-CoA (R04138, EC 6.4.1.4). Catalysed by 3-methylcrotonyl-CoA carboxylase alpha subunit: Mccc1 (124157891); 3-methylcrotonyl-CoA carboxylase beta subunit: Mccc2 (124169459).
Step 7: 3-Methylglutaconyl-CoA <=> (S)-3-Hydroxy-3-methylglutaryl-CoA. (S)-3-Hydroxy-3-methylglutaryl-CoA <=> 3-Methylglutaconyl-CoA + H2O (R02085, EC 4.2.1.18). Catalysed by methylglutaconyl-CoA hydratase: LOC124167326 (124167326).
Step 8: (S)-3-Hydroxy-3-methylglutaryl-CoA <=> Acetoacetate. (S)-3-Hydroxy-3-methylglutaryl-CoA <=> Acetyl-CoA + Acetoacetate (R01360, EC 4.1.3.4). Catalysed by hydroxymethylglutaryl-CoA lyase: Hmgcl (124154003).

Reaction sequence 12:
Step 1: Oxaloacetate <=> Phosphoenolpyruvate. GTP + Oxaloacetate <=> GDP + Phosphoenolpyruvate + CO2 (R00431, EC 4.1.1.32). Catalysed by phosphoenolpyruvate carboxykinase (GTP): 124155717. Alternatively: ITP + Oxaloacetate <=> IDP + Phosphoenolpyruvate + CO2 (R00726, EC 4.1.1.32). Catalysed by phosphoenolpyruvate carboxykinase (GTP): 124155717.
Step 2: Phosphoenolpyruvate <=> 2-Phospho-D-glycerate. Reaction R00658 (Eno), as in step 9 of reaction sequence 7.
Step 3: 2-Phospho-D-glycerate <=> 3-Phospho-D-glycerate. Reaction R01518 (Pglym78), as in step 8 of reaction sequence 7.
Step 4: 3-Phospho-D-glycerate <=> 3-Phospho-D-glyceroyl phosphate. Reaction R01512 (Pgk), as in step 7 of reaction sequence 7.
Step 5: 3-Phospho-D-glyceroyl phosphate <=> D-Glyceraldehyde 3-phosphate. Reaction R01061 (124168412, 124170969), as in step 6 of reaction sequence 7.
Step 6: D-Glyceraldehyde 3-phosphate <=> Glycerone phosphate. Reaction R01015 (Tpi), as in step 5 of reaction sequence 7.
Step 7: Glycerone phosphate + D-Glyceraldehyde 3-phosphate <=> D-Fructose 1,6-bisphosphate. Reaction R01068 (LOC124155971), as in step 4 of reaction sequence 7.
Step 8: D-Fructose 1,6-bisphosphate <=> D-Fructose 6-phosphate. D-Fructose 1,6-bisphosphate + H2O <=> D-Fructose 6-phosphate + Orthophosphate (R00762, EC 3.1.3.11). Catalysed by fructose-1,6-bisphosphatase I: fbp (124167297).

Reaction sequence 13:
Step 1: AMP <=> IMP. AMP + H2O <=> IMP + Ammonia (R00181, EC 3.5.4.6). Catalysed by AMP deaminase: AMPdeam (124168485).
Step 2: IMP <=> Inosine. IMP + H2O <=> Inosine + Orthophosphate (R01126, EC 3.1.3.5). Catalysed by 5'-nucleotidase: Nt5b (124156169), LOC124156255 (124156255); 5'-nucleotidase: 124171095.
Step 3: From the substrate of step 1: AMP <=> Adenosine. AMP + H2O <=> Adenosine + Orthophosphate (R00183, EC 3.1.3.5). Catalysed by 5'-nucleotidase: Nt5b, LOC124156255; 5'-nucleotidase: 124171095.
Step 4: Adenosine <=> Inosine. Adenosine + H2O <=> Inosine + Ammonia (R01560, EC 3.5.4.4). Catalysed by adenosine deaminase CECR1: 124154198, 124154705, 124154719.
Step 5: Inosine <=> Hypoxanthine. Inosine + Orthophosphate <=> Hypoxanthine + alpha-D-Ribose 1-phosphate (R01863, EC 2.4.2.1). Catalysed by purine-nucleoside phosphorylase: 124164195.
Step 6: Hypoxanthine <=> Xanthine. Hypoxanthine + NAD+ + H2O <=> Xanthine + NADH + H+ (R01768, EC 1.17.1.4). Catalysed by xanthine dehydrogenase/oxidase: LOC124157469 (124157469), ry (124157470). Alternatively: Hypoxanthine + Oxygen + H2O <=> Xanthine + Hydrogen peroxide (R01769, EC 1.17.3.2). Catalysed by xanthine dehydrogenase/oxidase: LOC124157469, ry.
Step 7: Xanthine <=> Urate. Xanthine + NAD+ + H2O <=> Urate + NADH + H+ (R02103, EC 1.17.1.4). Catalysed by xanthine dehydrogenase/oxidase: LOC124157469, ry. Alternatively: Xanthine + H2O + Oxygen <=> Urate + Hydrogen peroxide (R02107, EC 1.17.3.2). Catalysed by xanthine dehydrogenase/oxidase: LOC124157469, ry.

Reaction sequence 14:
Step 1: ADP <=> dADP. dADP + Thioredoxin disulfide + H2O <=> Thioredoxin + ADP (R02017, EC 1.17.4.1). Catalysed by ribonucleoside-diphosphate reductase subunit M1: RnrL (124157875); ribonucleoside-diphosphate reductase subunit M2: RnrS (124164587).
Step 2: dADP <=> dATP. ATP + dADP <=> ADP + dATP (R01137, EC 2.7.4.6). Catalysed by nucleoside-diphosphate kinase: nmdyn-D7 (124153995), awd (124158839), 124170602.
Step 3: New starting compound: GDP <=> dGDP. dGDP + Thioredoxin disulfide + H2O <=> GDP + Thioredoxin (R02019, EC 1.17.4.1). Catalysed by ribonucleoside-diphosphate reductase subunit M1: RnrL; ribonucleoside-diphosphate reductase subunit M2: RnrS.
Step 4: dGDP <=> dGTP. ATP + dGDP <=> ADP + dGTP (R01857, EC 2.7.4.6). Catalysed by nucleoside-diphosphate kinase: nmdyn-D7, awd, 124170602.
Step 5: New starting compound: CDP <=> dCDP. dCDP + Thioredoxin disulfide + H2O <=> Thioredoxin + CDP (R02024, EC 1.17.4.1). Catalysed by ribonucleoside-diphosphate reductase subunit M1: RnrL; ribonucleoside-diphosphate reductase subunit M2: RnrS.
Step 6: dCDP <=> dCTP. ATP + dCDP <=> ADP + dCTP (R02326, EC 2.7.4.6). Catalysed by nucleoside-diphosphate kinase: nmdyn-D7, awd, 124170602.
Step 7: New starting compound: UDP <=> dUDP. dUDP + Thioredoxin disulfide + H2O <=> Thioredoxin + UDP (R02018, EC 1.17.4.1). Catalysed by ribonucleoside-diphosphate reductase subunit M1: RnrL; ribonucleoside-diphosphate reductase subunit M2: RnrS.
Step 8: dUDP <=> dUTP. ATP + dUDP <=> ADP + dUTP (R02331, EC 2.7.4.6). Catalysed by nucleoside-diphosphate kinase: nmdyn-D7, awd, 124170602.

Reaction sequence 15 (genes listed for only part of it):
Step 1: UDP-glucose <=> UDP-glucuronate. UDP-glucose + H2O + 2 NAD+ <=> UDP-glucuronate + 2 NADH + 2 H+ (R00286, EC 1.1.1.22). Catalysed by UDPglucose 6-dehydrogenase: sgl (124157618).
Step 2: UDP-glucuronate <=> beta-D-Glucuronoside. UDP-glucuronate + ROH <=> UDP + beta-D-Glucuronoside (R01383, EC 2.4.1.17). Catalysed by glucuronosyltransferase: 124155094, 124156535, 124157744, 124168292, 124168428.
Step 3: beta-D-Glucuronoside <=> D-Glucuronate. H2O + beta-D-Glucuronoside <=> D-Glucuronate + Alcohol (R01478, EC 3.2.1.31). Catalysed by beta-glucuronidase: 124159451, 124163215.
Step 4: D-Glucuronate <=> L-Gulonate. L-Gulonate + NADP+ <=> D-Glucuronate + NADPH + H+ (R01481, EC 1.1.1.2). Catalysed by alcohol dehydrogenase (NADP+): LOC124167680 (124167680), LOC124168054 (124168054), LOC124168274 (124168274).
Step 5: L-Gulonate <=> 3-Dehydro-L-gulonate. L-Gulonate + NAD+ <=> 3-Dehydro-L-gulonate + NADH + H+ (R02640, EC 1.1.1.45). Catalysed by L-gulonate 3-dehydrogenase: Had1 (124161524).
Step 6: 3-Dehydro-L-gulonate <=> L-Xylulose. Reaction R01905. No gene is listed for this step.
Step 7: L-Xylulose <=> Xylitol. Xylitol + NADP+ <=> L-Xylulose + NADPH + H+ (R01904, EC 1.1.1.10). Catalysed by L-xylulose reductase: 124158424.
Step 8: Xylitol <=> D-Xylulose. Xylitol + NAD+ <=> D-Xylulose + NADH + H+ (R01896, EC 1.1.1.14). Catalysed by L-iditol 2-dehydrogenase: 124166597.
Step 9: D-Xylulose <=> D-Xylulose 5-phosphate. ATP + D-Xylulose <=> ADP + D-Xylulose 5-phosphate (R01639, EC 2.7.1.17). Catalysed by xylulokinase: LOC124164783 (124164783).

Reaction sequence 16:
Step 1: (6Z,9Z,12Z,15Z,18Z,21Z)-Tetracosahexaenoyl-CoA => (2E,6Z,9Z,12Z,15Z,18Z,21Z)-Tetracosaheptaenoyl-CoA. (6Z,9Z,12Z,15Z,18Z,21Z)-Tetracosahexaenoyl-CoA + Oxygen <=> (2E,6Z,9Z,12Z,15Z,18Z,21Z)-Tetracosaheptaenoyl-CoA + Hydrogen peroxide (R07934, EC 1.3.3.6). Catalysed by acyl-CoA oxidase: ACOX1, LOC124158631, LOC124158633.
Step 2: (2E,6Z,9Z,12Z,15Z,18Z,21Z)-Tetracosaheptaenoyl-CoA => (3R,6Z,9Z,12Z,15Z,18Z,21Z)-3-Hydroxytetracosahexaenoyl-CoA. (3R,6Z,9Z,12Z,15Z,18Z,21Z)-3-Hydroxytetracosahexaenoyl-CoA <=> (2E,6Z,9Z,12Z,15Z,18Z,21Z)-Tetracosaheptaenoyl-CoA + H2O (R07935, EC 4.2.1.119). Catalysed by (3R)-3-hydroxyacyl-CoA dehydrogenase / 3a,7a,12a-trihydroxy-5b-cholest-24-enoyl-CoA hydratase / enoyl-CoA hydratase 2: Mfe2 (124169679).
Step 3: (3R,6Z,9Z,12Z,15Z,18Z,21Z)-3-Hydroxytetracosahexaenoyl-CoA => (6Z,9Z,12Z,15Z,18Z,21Z)-3-Oxotetracosahexaenoyl-CoA. (3R,6Z,9Z,12Z,15Z,18Z,21Z)-3-Hydroxytetracosahexaenoyl-CoA + NAD+ <=> (6Z,9Z,12Z,15Z,18Z,21Z)-3-Oxotetracosahexaenoyl-CoA + NADH + H+ (R07936, EC 1.1.1.-). Catalysed by (3R)-3-hydroxyacyl-CoA dehydrogenase / 3a,7a,12a-trihydroxy-5b-cholest-24-enoyl-CoA hydratase / enoyl-CoA hydratase 2: Mfe2.
Step 4: (6Z,9Z,12Z,15Z,18Z,21Z)-3-Oxotetracosahexaenoyl-CoA => (4Z,7Z,10Z,13Z,16Z,19Z)-Docosahexaenoyl-CoA. (4Z,7Z,10Z,13Z,16Z,19Z)-Docosahexaenoyl-CoA + Acetyl-CoA <=> CoA + (6Z,9Z,12Z,15Z,18Z,21Z)-3-Oxotetracosahexaenoyl-CoA (R07937, EC 2.3.1.176). Catalysed by sterol carrier protein 2: ScpX (124170745).
Step 5: New starting compound: (6Z,9Z,12Z,15Z,18Z)-Tetracosapentaenoyl-CoA => (2E,6Z,9Z,12Z,15Z,18Z)-Tetracosahexaenoyl-CoA. (6Z,9Z,12Z,15Z,18Z)-Tetracosapentaenoyl-CoA + Oxygen <=> (2E,6Z,9Z,12Z,15Z,18Z)-Tetracosahexaenoyl-CoA + Hydrogen peroxide (R07950, EC 1.3.3.6). Catalysed by acyl-CoA oxidase: ACOX1, LOC124158631, LOC124158633.
Step 6: (2E,6Z,9Z,12Z,15Z,18Z)-Tetracosahexaenoyl-CoA => (3R,6Z,9Z,12Z,15Z,18Z)-3-Hydroxytetracosapentaenoyl-CoA. (3R,6Z,9Z,12Z,15Z,18Z)-3-Hydroxytetracosapentaenoyl-CoA <=> (2E,6Z,9Z,12Z,15Z,18Z)-Tetracosahexaenoyl-CoA + H2O (R07951, EC 4.2.1.119). Catalysed by (3R)-3-hydroxyacyl-CoA dehydrogenase / 3a,7a,12a-trihydroxy-5b-cholest-24-enoyl-CoA hydratase / enoyl-CoA hydratase 2: Mfe2.
Step 7: (3R,6Z,9Z,12Z,15Z,18Z)-3-Hydroxytetracosapentaenoyl-CoA => (6Z,9Z,12Z,15Z,18Z)-3-Oxotetracosapentaenoyl-CoA. (3R,6Z,9Z,12Z,15Z,18Z)-3-Hydroxytetracosapentaenoyl-CoA + NAD+ <=> (6Z,9Z,12Z,15Z,18Z)-3-Oxotetracosapentaenoyl-CoA + NADH + H+ (R07952, EC 1.1.1.-). Catalysed by (3R)-3-hydroxyacyl-CoA dehydrogenase / 3a,7a,12a-trihydroxy-5b-cholest-24-enoyl-CoA hydratase / enoyl-CoA hydratase 2: Mfe2.
Step 8: (6Z,9Z,12Z,15Z,18Z)-3-Oxotetracosapentaenoyl-CoA => (4Z,7Z,10Z,13Z,16Z)-Docosapentaenoyl-CoA. (4Z,7Z,10Z,13Z,16Z)-Docosapentaenoyl-CoA + Acetyl-CoA <=> CoA + (6Z,9Z,12Z,15Z,18Z)-3-Oxotetracosapentaenoyl-CoA (R07953, EC 2.3.1.176). Catalysed by sterol carrier protein 2: ScpX.

Reaction sequence 17:
Step 1: Glycine <=> 5-Aminolevulinate. Succinyl-CoA + Glycine <=> 5-Aminolevulinate + CoA + CO2 (R00830, EC 2.3.1.37). Catalysed by 5-aminolevulinate synthase: Alas (124171911).
Step 2: 5-Aminolevulinate <=> Porphobilinogen. 2 5-Aminolevulinate <=> Porphobilinogen + 2 H2O (R00036, EC 4.2.1.24). Catalysed by porphobilinogen synthase: 124157575, 124171017.
Step 3: Porphobilinogen <=> Hydroxymethylbilane. 4 Porphobilinogen + H2O <=> Hydroxymethylbilane + 4 Ammonia (R00084, EC 2.5.1.61). Catalysed by hydroxymethylbilane synthase: Hmbs (124166562).
Step 4: Hydroxymethylbilane <=> Uroporphyrinogen III. Hydroxymethylbilane <=> Uroporphyrinogen III + H2O (R03165, EC 4.2.1.75). Catalysed by uroporphyrinogen-III synthase: LOC124154087 (124154087).
Step 5: Uroporphyrinogen III <=> Coproporphyrinogen III. Uroporphyrinogen III <=> Coproporphyrinogen III + 4 CO2 (R03197, EC 4.1.1.37). Catalysed by uroporphyrinogen decarboxylase: Urod (124160917).
Step 6: Coproporphyrinogen III <=> Protoporphyrinogen IX. Coproporphyrinogen III + Oxygen <=> Protoporphyrinogen IX + 2 CO2 + 2 H2O (R03220, EC 1.3.3.3). Catalysed by coproporphyrinogen III oxidase: Coprox (124165652).
Step 7: Protoporphyrinogen IX <=> Protoporphyrin. Protoporphyrinogen IX + 3 Oxygen <=> Protoporphyrin + 3 Hydrogen peroxide (R03222, EC 1.3.3.4). Catalysed by protoporphyrinogen/coproporphyrinogen III oxidase: Ppox (124160688).
Step 8: Protoporphyrin <=> Heme. Protoporphyrin + Fe2+ <=> Heme + 2 H+ (R00310, EC 4.98.1.1). Catalysed by protoporphyrin/coproporphyrin ferrochelatase: FeCH (124163687).

This pathway is Metabolic pathways - Ischnura elegans (blue-tailed damselfly).
KEGG pathway iel01100
